One subsystem of GCA_001025215.1 (dienerlab/2026_strain_course), a genome-scale metabolic model of an organism or community that the file does not name: 12 reactions and 2 genes.

reaction | equation | compartment | EC | gene rule | PMID
methionine aminotransferase | L-Tyrosine + 4-methylthio 2-oxobutyrate <-> L-Methionine + p-hydroxyphenylpyruvate | cytosol | 2.6.1.1, 2.6.1.57, 2.6.1.5, 2.6.1.27 | AP012330_1_197 or AP012330_1_247 | -
2-keto-4-methylthiobutyrate transamination | L-Glutamate + 4-methylthio 2-oxobutyrate <-> 2-Oxoglutarate + L-Methionine | cytosol | 2.6.1.1, 2.6.1.57, 2.6.1.27 | AP012330_1_197 or AP012330_1_247 | -
L-Aspartate:2-oxoglutarate aminotransferase | 2-Oxoglutarate + L-Aspartate <-> L-Glutamate + Oxaloacetate | cytosol | 2.6.1.1, 2.6.1.57, 2.6.1.27 | AP012330_1_197 or AP012330_1_247 | -
L-Tryptophan:2-oxoglutarate aminotransferase | 2-Oxoglutarate + L-Tryptophan <-> L-Glutamate + Indolepyruvate | cytosol | 2.6.1.1, 2.6.1.57, 2.6.1.27 | AP012330_1_197 or AP012330_1_247 | -
L-Phenylalanine:2-oxoglutarate aminotransferase | 2-Oxoglutarate + L-Phenylalanine <-> L-Glutamate + Phenylpyruvate | cytosol | 2.6.1.1, 2.6.1.57, 2.6.1.27 | AP012330_1_197 or AP012330_1_247 | -
L-Tyrosine:2-oxoglutarate aminotransferase | 2-Oxoglutarate + L-Tyrosine <-> L-Glutamate + p-hydroxyphenylpyruvate | cytosol | 2.6.1.1, 2.6.1.57, 2.6.1.27 | AP012330_1_197 or AP012330_1_247 | -
L-Cysteine:2-oxoglutarate aminotransferase | 2-Oxoglutarate + L-Cysteine <-> L-Glutamate + Mercaptopyruvate | cytosol | 2.6.1.1, 2.6.1.57, 2.6.1.27 | AP012330_1_197 or AP012330_1_247 | -
L-Cysteate:2-oxoglutarate aminotransferase | 2-Oxoglutarate + L-Cysteate <-> L-Glutamate + 3-Sulfopyruvate | cytosol | 2.6.1.1, 2.6.1.57, 2.6.1.27 | AP012330_1_197 or AP012330_1_247 | -
3-Sulfino-L-alanine:2-oxoglutarate aminotransferase | 2-Oxoglutarate + 3-Sulfinoalanine <-> L-Glutamate + 3-Sulfinopyruvate | cytosol | 2.6.1.1, 2.6.1.57, 2.6.1.27 | AP012330_1_197 or AP012330_1_247 | -
5-Hydroxy-L-tryptophan:2-oxoglutarate aminotransferase | 2-Oxoglutarate + 5-Hydroxy-L-tryptophan <-> L-Glutamate + 5-Hydroxyindolepyruvate | cytosol | 2.6.1.1, 2.6.1.57, 2.6.1.27 | AP012330_1_197 or AP012330_1_247 | -
L-erythro-4-Hydroxyglutamate:2-oxoglutarate aminotransferase | 2-Oxoglutarate + (2S,4R)-2-amino-4-hydroxypentanedioate <-> L-Glutamate + (2R)-2-hydroxy-4-oxopentanedioate | cytosol | 2.6.1.1, 2.6.1.57, 2.6.1.27 | AP012330_1_197 or AP012330_1_247 | -
L-arogenate:2-oxoglutarate aminotransferase | Oxaloacetate + Pretyrosine <-> L-Aspartate + Prephenate | cytosol | 2.6.1.1, 2.6.1.57, 2.6.1.27 | AP012330_1_197 or AP012330_1_247 | -

Genes: AP012330_1_197, AP012330_1_247

Subsystem: L-tyrosine degradation V (Stickland reaction)